AGORA2 Acinetobacter baumannii ABIsac ColiR: Pyrimidine synthesis
Organism: Acinetobacter baumannii ABIsac ColiR
9 reactions and 18 genes.

1. Carbamoyl-Phosphate Synthase (Glutamine-Hydrolysing) (CBPS), EC 6.3.5.5
   2 ATP + L-glutamine + H2O + Bicarbonate → 2 ADP + Carbamoyl phosphate + L-glutamate + 2 H+ + phosphate  (cytosol)
   Genes: 1200351.3.2876_4.peg or 1200351.3.2877_1.peg

2. aspartate carbamoyltransferase (ASPCT), EC 2.1.3.2
   L-aspartate + Carbamoyl phosphate → N-Carbamoyl-L-aspartate + H+ + phosphate  (cytosol)
   Genes: 1200351.3.1153_5.peg

3. Dihydroorotase (DHORTS), EC 3.5.2.3
   (S)-dihydroorotate + H2O ⇌ N-Carbamoyl-L-aspartate + H+  (cytosol)
   Genes: 1200351.3.1116_6.peg or 1200351.3.1154_6.peg or 1200351.3.1155_6.peg

4. CTP Synthase (Glutamine) (CTPS2), EC 6.3.4.2
   ATP + L-glutamine + H2O + UTP → ADP + CTP + L-glutamate + 2 H+ + phosphate  (cytosol)
   Genes: 1200351.3.2057_19.peg

5. dihydoorotic acid dehydrogenase (quinone8) (DHORD2), EC 1.3.5.2
   (S)-dihydroorotate + Ubiquinone-8 → Orotate + Ubiquinol-8  (cytosol)
   Genes: 1200351.3.2439_12.peg

6. Orotidine-5-phosphate pyrophosphate phosphoribosyltransferase (OROTPT), EC 2.4.2.10
   Orotate + 5-Phospho-alpha-D-ribose 1-diphosphate → Orotidine 5-phosphate + Diphosphate  (cytosol)
   Genes: 1200351.3.3481_13.peg

7. Orotidine-5-Phosphate Decarboxylase (OMPDC), EC 4.1.1.23
   H+ + Orotidine 5-phosphate → CO2 + UMP  (cytosol)
   Genes: 1200351.3.1603_14.peg

8. dihydroorotic acid (menaquinone-8) (DHORD5), EC 1.3.5.2
   (S)-dihydroorotate + Menaquinone 8 → Menaquinol 8 + Orotate  (cytosol)
   Genes: 1200351.3.2439_12.peg

9. yUMP synthetase (YUMPS), EC 4.2.1.70
   alpha-D-Ribose 5-phosphate + uracil ⇌ H2O + Pseudouridine 5-phosphate  (cytosol)
   Genes: (BN50_RS16800 and (BN50_RS13730 or BN50_RS02340)) or (BN50_RS04235 and BN50_RS02225 and unknown genes and BN50_RS04100 and (BN50_RS13650 or BN50_RS00640))